A KEGG organism pathway
Organism: Macrosteles quadrilineatus (aster leafhopper) (Eukaryotes > Animals > Insects > other Insecta) (part 8 of 10)
Projected from a reference pathway through KEGG orthologs, so not all of it need apply to this organism.

Further reactions:
  NAD+ <=> Nicotinamide. NAD+ + Protein N6-acetyl-L-lysine + H2O <=> Nicotinamide + Protein lysine + O-Acetyl-ADP-ribose + H+ (R10634, EC 2.3.1.286). Catalysed by NAD-dependent protein deacetylase sirtuin 1: Sirt1; NAD-dependent protein deacetylase sirtuin 2: Sirt2; NAD-dependent protein deacetylase sirtuin 3: 128986505; NAD-dependent protein deacetylase/lipoamidase sirtuin 4: 128993940; NAD-dependent protein deacetylase sirtuin 5: 129001150, 129001658; NAD-dependent protein deacetylase sirtuin 6: 128987284, 129003172; NAD-dependent protein deacetylase sirtuin 7: Sirt7.
  NAD+ <=> NADP+. NADPH + NAD+ + H+ <=> NADP+ + NADH + H+ (R13176, EC 7.1.1.1). Catalysed by proton-translocating NAD(P)+ transhydrogenase: 128992421.
  dGDP <=> dGTP. dGTP + Pyruvate <=> dGDP + Phosphoenolpyruvate (R01858, EC 2.7.1.40). Catalysed by pyruvate kinase: 128982538, 128998040, 128998041, 129000278, 129005049.
  dGDP <=> dGMP. ATP + dGMP <=> ADP + dGDP (R02090, EC 2.7.4.8). Catalysed by guanylate kinase: 128996813.
  dCDP <=> dCMP. ATP + dCMP <=> ADP + dCDP (R01665, EC 2.7.4.14). Catalysed by UMP-CMP kinase: 128988765, 128989716; UMP-CMP kinase 2, mitochondrial: 128996600, 129003200, 129003500, 129003501, 129003502, 129003748, 129003749, 129003772, 129004100, 129004111, 129004112, 129004267, 129004271, 129004355, 129004398.
  Links Enzyme N6-(lipoyl)lysine + 4-Methyl-2-oxopentanoate and [Dihydrolipoyllysine-residue (2-methylpropanoyl)transferase] S-(3-methylbutanoyl)dihydrolipoyllysine. 4-Methyl-2-oxopentanoate + Enzyme N6-(lipoyl)lysine <=> [Dihydrolipoyllysine-residue (2-methylpropanoyl)transferase] S-(3-methylbutanoyl)dihydrolipoyllysine + CO2 (R01702, EC 1.2.4.4). Catalysed by 2-oxoisovalerate dehydrogenase E1 component subunit alpha: 128991947, 128992280; 2-oxoisovalerate dehydrogenase E1 component subunit beta: BckdhB.
  L-Arginine <=> N(omega)-Hydroxyarginine. L-Arginine + Oxygen + NADPH + H+ <=> N(omega)-Hydroxyarginine + NADP+ + H2O (R00558, EC 1.14.13.39). Catalysed by nitric-oxide synthase, brain: Nos (128986362).
  N(omega)-Hydroxyarginine <=> Nitric oxide. NADPH + 2 N(omega)-Hydroxyarginine + 2 Oxygen + H+ <=> NADP+ + 2 Nitric oxide + 2 L-Citrulline + 2 H2O (R00111, EC 1.14.13.39). Catalysed by nitric-oxide synthase, brain: Nos.
  4-Aminobutanoate <=> Homocarnosine. Homocarnosine + H2O <=> 4-Aminobutanoate + L-Histidine (R01992, EC 3.4.13.18). Catalysed by cytosolic nonspecific dipeptidase: Cndp2, 128996959.
  L-Citrulline <=> L-Arginine. 2 L-Arginine + 4 Oxygen + 3 NADPH + 3 H+ <=> 2 Nitric oxide + 2 L-Citrulline + 3 NADP+ + 4 H2O (R00557, EC 1.14.13.39). Catalysed by nitric-oxide synthase, brain: Nos.
  Pyridoxal phosphate <=> Pyridoxamine phosphate. Pyridoxamine phosphate + H2O + Oxygen <=> Pyridoxal phosphate + Ammonia + Hydrogen peroxide (R00277, EC 1.4.3.5). Catalysed by pyridoxamine 5'-phosphate oxidase: 128990229, 128999066, 129002744, 129004048.
  Pyridoxamine phosphate <=> Pyridoxamine. ATP + Pyridoxamine <=> ADP + Pyridoxamine phosphate (R02493, EC 2.7.1.35). Catalysed by pyridoxine kinase: 128986864.
  Pyridoxamine phosphate <=> Pyridoxamine. Pyridoxamine + Orthophosphate <=> Pyridoxamine phosphate + H2O (R02494, EC 3.1.3.74). Catalysed by pyridoxal phosphate phosphatase PHOSPHO2: 129005323, 129005920.
  D-Gluconic acid <=> D-Glucono-1,5-lactone. D-Glucono-1,5-lactone + H2O <=> D-Gluconic acid (R01519, EC 3.1.1.17). Catalysed by gluconolactonase: 128983262, 128992221, 128992653, 128996104, 128998268, 128999486, 128999542, 129001463, 129001634, 129002355, 129005187.
  D-Glucono-1,5-lactone <=> D-Glucose. D-Glucose + Quinone <=> D-Glucono-1,5-lactone + Hydroquinone (R00305, EC 1.1.5.9). Catalysed by glucose 1-dehydrogenase (FAD, quinone): 128991721, 128992450, 128997876, 128998242, 128998299, 128998528.
  Androstenedione <=> 5alpha-Androstane-3,17-dione. 5alpha-Androstane-3,17-dione + NADP+ <=> Androstenedione + NADPH + H+ (R10242, EC 1.3.1.22). Catalysed by 3-oxo-5-alpha-steroid 4-dehydrogenase 3 / polyprenol reductase: 128990991.
  Androsterone <=> Androsterone glucuronide. Androsterone + UDP-glucuronate <=> Androsterone glucuronide + UDP (R02478, EC 2.4.1.17). Catalysed by glucuronosyltransferase: 128981914, 128983963, 128985193, 128986467, 128987324, 128992157, 128992253, 128992853, 128996169, 128996375, 128996435, 128996463, 128996762, 128997117, 128998961, 128998981, 128999378, 128999432, 128999654, 128999655, 128999814, 128999816, 128999964, 129002100, 129002589, 129003329.
  Estrone <=> Estradiol-17beta. Estradiol-17beta + NAD+ <=> Estrone + NADH + H+ (R02352, EC 1.1.1.62). Catalysed by 17beta-estradiol 17-dehydrogenase / very-long-chain 3-oxoacyl-CoA reductase: spidey (129001760); 17beta-estradiol 17-dehydrogenase / 3alpha(17beta)-hydroxysteroid dehydrogenase (NAD+) / 3-oxoacyl-[acyl-carrier protein] reductase alpha subunit: 129003176, 129003978, 129004273.
  Testosterone <=> Androstenediol. Testosterone + H+ + NADH <=> Androstenediol + NAD+ (R02499, EC 1.1.1.145, 5.3.3.1). Catalysed by 3beta-hydroxy-Delta5-steroid dehydrogenase / steroid Delta-isomerase: 128995074.
  Estriol <=> 16alpha-Hydroxyestrone. Estriol + NAD+ <=> 16alpha-Hydroxyestrone + NADH + H+ (R04681, EC 1.1.1.62). Catalysed by 17beta-estradiol 17-dehydrogenase / very-long-chain 3-oxoacyl-CoA reductase: spidey; 17beta-estradiol 17-dehydrogenase / 3alpha(17beta)-hydroxysteroid dehydrogenase (NAD+) / 3-oxoacyl-[acyl-carrier protein] reductase alpha subunit: 129003176, 129003978, 129004273.
  Estriol <=> 16alpha-Hydroxyestrone. Estriol + NADP+ <=> 16alpha-Hydroxyestrone + NADPH + H+ (R04682, EC 1.1.1.62). Catalysed by 17beta-estradiol 17-dehydrogenase / very-long-chain 3-oxoacyl-CoA reductase: spidey; 17beta-estradiol 17-dehydrogenase / 3alpha(17beta)-hydroxysteroid dehydrogenase (NAD+) / 3-oxoacyl-[acyl-carrier protein] reductase alpha subunit: 129003176, 129003978, 129004273.
  Estrone <=> Estradiol-17beta. Estradiol-17beta + NADP+ <=> Estrone + NADPH + H+ (R02353, EC 1.1.1.62). Catalysed by 17beta-estradiol 17-dehydrogenase / very-long-chain 3-oxoacyl-CoA reductase: spidey; 17beta-estradiol 17-dehydrogenase / 3alpha(17beta)-hydroxysteroid dehydrogenase (NAD+) / 3-oxoacyl-[acyl-carrier protein] reductase alpha subunit: 129003176, 129003978, 129004273.
  Estrone <=> 16alpha-Hydroxyestrone. Estrone + H+ + Oxygen + NADPH <=> 16alpha-Hydroxyestrone + NADP+ + H2O (R02356, EC 1.14.14.1). Catalysed by cytochrome P450 family 3 subfamily A: 128982112.
  Thymine <=> Thymidine. Thymidine + Orthophosphate <=> Thymine + 2-Deoxy-D-ribose 1-phosphate (R01570, EC 2.4.2.4). Catalysed by thymidine phosphorylase: 128987814, 128988111.
  Thymidine <=> dTMP. ATP + Thymidine <=> ADP + dTMP (R01567, EC 2.7.1.21). Catalysed by thymidine kinase: 128983268, 128990993, 128996654, 128997144.
  Thymidine <=> dTMP. dTMP + H2O <=> Thymidine + Orthophosphate (R01569, EC 3.1.3.5, 3.1.3.89). Catalysed by 5'-nucleotidase: Nt5b, 128993810; 5'-deoxynucleotidase: 128989742, 128990289; 5'-nucleotidase: 128985088, 128986174, 128986176, 128986922, 128989028, 128989952, 128991980, 128993178.
  Biotin <=> Biotinyl-5'-AMP. ATP + Biotin <=> Diphosphate + Biotinyl-5'-AMP (R01074, EC 6.3.4.10, 6.3.4.11, 6.3.4.15, 6.3.4.9). Catalysed by biotin---protein ligase: Hcs (128993152).
  Biotinyl-5'-AMP <=> Holo-[carboxylase]. Biotinyl-5'-AMP + Apo-[carboxylase] <=> AMP + Holo-[carboxylase] (R05145, EC 6.3.4.10, 6.3.4.11, 6.3.4.15, 6.3.4.9). Catalysed by biotin---protein ligase: Hcs.
  HCO3- <=> CO2. HCO3- + H+ <=> CO2 + H2O (R10092, EC 4.2.1.1). Catalysed by carbonic anhydrase: 128982021, 128990406, 128990408, 128992657, 128996738, 129003911; carbonic anhydrase: CAHbeta (128991979); carbonic anhydrase 2: 128995335, 129004876, 129004909; carbonic anhydrase 4: 128998144.
  Starch <=> Dextrin. Starch <=> Dextrin + Maltose (R02112, EC 3.2.1.1). Catalysed by alpha-amylase: 128982438, 128982998, 128999747, 129001560, 129002415, 129002416, 129002417, 129003113, 129003449, 129003450, 129003560, 129003561, 129003563, 129004265.
  Maltodextrin <=> Maltose. Maltodextrin + H2O <=> Maltose (R11262, EC 3.2.1.1). Catalysed by alpha-amylase: 128982438, 128982998, 128999747, 129001560, 129002415, 129002416, 129002417, 129003113, 129003449, 129003450, 129003560, 129003561, 129003563, 129004265.
  Maltose <=> D-Glucose. Maltose + H2O <=> 2 D-Glucose (R00028, EC 3.2.1.20). Catalysed by alpha-glucosidase: 128990271, 128991587, 128991764; lysosomal alpha-glucosidase: 129002300, 129004041, 129004072.
  6-Pyruvoyltetrahydropterin <=> 6-Lactoyl-5,6,7,8-tetrahydropterin. 6-Lactoyl-5,6,7,8-tetrahydropterin + NADP+ <=> 6-Pyruvoyltetrahydropterin + NADPH + H+ (R04285, EC 1.1.1.184, 1.1.1.21). Catalysed by aldehyde reductase: 128982643, 128986115, 128986130, 128995240, 128995774; carbonyl reductase 1: 128983966, 128985425, 128986867.
  6-Lactoyl-5,6,7,8-tetrahydropterin <=> Tetrahydrobiopterin. Tetrahydrobiopterin + NADP+ <=> 6-Lactoyl-5,6,7,8-tetrahydropterin + NADPH + H+ (R01813, EC 1.1.1.153). Catalysed by sepiapterin reductase: 129002767, 129002871.
  Tetrahydrobiopterin <=> Dihydrobiopterin. Dihydrobiopterin + NADH + H+ <=> Tetrahydrobiopterin + NAD+ (R01793, EC 1.5.1.34). Catalysed by dihydropteridine reductase: Dhpr (128983693).
  7,8-Dihydrobiopterin <=> Sepiapterin. 7,8-Dihydrobiopterin + NADP+ <=> Sepiapterin + NADPH + H+ (R02975, EC 1.1.1.153, 1.1.1.184). Catalysed by sepiapterin reductase: 129002767, 129002871; carbonyl reductase 1: 128983966, 128985425, 128986867.
  Tetrahydrobiopterin <=> Dihydrobiopterin. Dihydrobiopterin + NADPH + H+ <=> Tetrahydrobiopterin + NADP+ (R01794, EC 1.5.1.34). Catalysed by dihydropteridine reductase: Dhpr.
  Tetrahydrobiopterin <=> 4a-Hydroxytetrahydrobiopterin. L-Phenylalanine + Tetrahydrobiopterin + Oxygen <=> L-Tyrosine + 4a-Hydroxytetrahydrobiopterin (R07211, EC 1.14.16.1). Catalysed by phenylalanine-4-hydroxylase: 128994074, 129004859.
  4a-Hydroxytetrahydrobiopterin <=> Dihydrobiopterin. 4a-Hydroxytetrahydrobiopterin <=> Dihydrobiopterin + H2O (R04734, EC 4.2.1.96). Catalysed by 4a-hydroxytetrahydrobiopterin dehydratase: 128987208, 129004927.
  Tetrahydrobiopterin <=> 4a-Hydroxytetrahydrobiopterin. L-Tyrosine + Tetrahydrobiopterin + Oxygen <=> 3,4-Dihydroxy-L-phenylalanine + 4a-Hydroxytetrahydrobiopterin (R07212, EC 1.14.16.2). Catalysed by tyrosine 3-monooxygenase: 128994132, 128994151.
  Tetrahydrobiopterin <=> 4a-Hydroxytetrahydrobiopterin. L-Tryptophan + Tetrahydrobiopterin + Oxygen <=> 5-Hydroxy-L-tryptophan + 4a-Hydroxytetrahydrobiopterin (R07213, EC 1.14.16.4). Catalysed by tryptophan 5-monooxygenase: 128994138, 128994923.
  Tetrahydrobiopterin <=> 6-(1'-Hydroxy-2'-oxopropyl)-tetrahydropterin. Tetrahydrobiopterin + NADP+ <=> 6-(1'-Hydroxy-2'-oxopropyl)-tetrahydropterin + NADPH + H+ (R11764, EC 1.1.1.21). Catalysed by aldehyde reductase: 128982643, 128986115, 128986130, 128995240, 128995774.
  6-(1'-Hydroxy-2'-oxopropyl)-tetrahydropterin <=> 6-Pyruvoyltetrahydropterin. 6-(1'-Hydroxy-2'-oxopropyl)-tetrahydropterin + NADP+ <=> 6-Pyruvoyltetrahydropterin + NADPH + H+ (R11763, EC 1.1.1.153). Catalysed by sepiapterin reductase: 129002767, 129002871.
  Tetrahydrobiopterin <=> 7,8-Dihydrobiopterin. Tetrahydrobiopterin + NADP+ <=> 7,8-Dihydrobiopterin + NADPH + H+ (R11765, EC 1.5.1.3). Catalysed by dihydrofolate reductase: 128990564, 128990586.
  N-Acetylneuraminate <=> N-Acetyl-D-mannosamine. N-Acetylneuraminate <=> N-Acetyl-D-mannosamine + Pyruvate (R01811, EC 4.1.3.3). Catalysed by N-acetylneuraminate lyase: 128996874.
  Very-long-chain acyl-CoA <=> Very-long-chain trans-2,3-dehydroacyl-CoA. Very-long-chain acyl-CoA + NADP+ <=> Very-long-chain trans-2,3-dehydroacyl-CoA + NADPH + H+ (R10828, EC 1.3.1.93). Catalysed by very-long-chain enoyl-CoA reductase: 128996126, 128996978.
  Sphinganine <=> Sphinganine 1-phosphate. ATP + Sphinganine <=> ADP + Sphinganine 1-phosphate (R02976, EC 2.7.1.91). Catalysed by sphingosine kinase: 129003207, 129004144.
  Sphinganine 1-phosphate <=> Ethanolamine phosphate. Sphinganine 1-phosphate <=> Ethanolamine phosphate + Hexadecanal (R02464, EC 4.1.2.27). Catalysed by sphinganine-1-phosphate aldolase: 128993327, 128993406.
  Ethanolamine phosphate <=> Acetaldehyde. Ethanolamine phosphate + H2O <=> Acetaldehyde + Ammonia + Orthophosphate (R00748, EC 4.2.3.2). Catalysed by ethanolamine-phosphate phospho-lyase: 128983218, 128988939.
  Sphinganine <=> Dihydroceramide. Dihydroceramide + H2O <=> Fatty acid + Sphinganine (R06518, EC 3.5.1.23). Catalysed by dihydroceramidase: 128990675, 128990898; acid ceramidase: 128985576; neutral ceramidase: CDase.
  Sphinganine <=> Sphinganine 1-phosphate. Sphinganine 1-phosphate + H2O <=> Sphinganine + Orthophosphate (R06520, EC 3.1.3.4). Catalysed by phospholipid phosphatase: 128996387, 128996496, 128996702, 128996789, 129005177; sphingosine-1-phosphate phosphatase 1: 128985578.
  Phytosphingosine <=> Phytoceramide. Phytoceramide + H2O <=> Fatty acid + Phytosphingosine (R06528, EC 3.5.1.23). Catalysed by acid ceramidase: 128985576; neutral ceramidase: CDase.
  N-Acylsphingosine <=> Ceramide 1-phosphate. ATP + N-Acylsphingosine <=> ADP + Ceramide 1-phosphate (R01495, EC 2.7.1.138). Catalysed by ceramide kinase: 128999109.
  N-Acylsphingosine <=> Sphingosine. Acyl-CoA + Sphingosine <=> CoA + N-Acylsphingosine (R01496, EC 2.3.1.291). Catalysed by sphingoid base N-palmitoyltransferase: 128989643, 128989688.
  Sphingosine <=> Sphingosine 1-phosphate. Sphingosine 1-phosphate + H2O <=> Sphingosine + Orthophosphate (R06521, EC 3.1.3.4). Catalysed by phospholipid phosphatase: 128996387, 128996496, 128996702, 128996789, 129005177; sphingosine-1-phosphate phosphatase 1: 128985578.
  N-Acylsphingosine <=> Glucosylceramide. Glucosylceramide + H2O <=> D-Glucose + N-Acylsphingosine (R01498, EC 3.2.1.45). Catalysed by glucosylceramidase: 128990161, 128990162, 128997084, 128997408, 129000595, 129000615; non-lysosomal glucosylceramidase: 128996540.
  N-Acylsphingosine <=> Sphingomyelin. Sphingomyelin + H2O <=> N-Acylsphingosine + Choline phosphate (R02541, EC 3.1.4.12). Catalysed by sphingomyelin phosphodiesterase: 128988696, 128989644; sphingomyelin phosphodiesterase 2: nSMase (128987195); sphingomyelin phosphodiesterase 4: 128989601.
  N-Acylsphingosine <=> Ceramide 1-phosphate. Ceramide 1-phosphate + H2O <=> N-Acylsphingosine + Orthophosphate (R06522, EC 3.1.3.4). Catalysed by phospholipid phosphatase: 128996387, 128996496, 128996702, 128996789, 129005177; sphingosine-1-phosphate phosphatase 1: 128985578.
  N-Acylsphingosine <=> Sphingomyelin. N-Acylsphingosine + Phosphatidylcholine <=> Sphingomyelin + 1,2-Diacyl-sn-glycerol (R08969, EC 2.7.8.27). Catalysed by sphingomyelin synthase / ceramide phosphoethanolamine synthase / phosphatidylethanolamine phospholipase C: 128985442, 128987600.
  S-(Hydroxymethyl)glutathione <=> S-Formylglutathione. S-(Hydroxymethyl)glutathione + NAD+ <=> S-Formylglutathione + NADH + H+ (R06983, EC 1.1.1.284). Catalysed by S-(hydroxymethyl)glutathione dehydrogenase / alcohol dehydrogenase: Fdh.
  (GlcNAc)2 (Man)5 (Asn)1 <=> (GlcNAc)3 (Man)5 (Asn)1. UDP-N-acetyl-D-glucosamine + G00012 <=> UDP + G00013 (R05983, EC 2.4.1.101). Catalysed by alpha-1,3-mannosyl-glycoprotein beta-1,2-N-acetylglucosaminyltransferase: 128982213, 128989916, 128997855.
  (GalNAc)2 (GlcA)1 (S)2 <=> DWA-2. G12336 + H2O <=> DWA-2 + N-Acetylgalactosamine 4-sulfate (R07825, EC 3.2.1.35). Catalysed by hyaluronoglucosaminidase: 128989209.
  Molybdoenzyme molybdenum cofactor <=> Thio-molybdenum cofactor. Molybdoenzyme molybdenum cofactor + L-Cysteine + Reduced acceptor + H+ <=> Thio-molybdenum cofactor + L-Alanine + H2O + Acceptor (R11583, EC 2.8.1.9). Catalysed by molybdenum cofactor sulfurtransferase: mal (128988978).
  3-Methoxy-4-hydroxyphenylacetaldehyde <=> Homovanillate. 3-Methoxy-4-hydroxyphenylacetaldehyde + NAD+ + H2O <=> Homovanillate + NADH + H+ (R04888, EC 1.2.1.5). Catalysed by aldehyde dehydrogenase (NAD(P)+): 128996404, 128996480.
  3-Methoxy-4-hydroxyphenylacetaldehyde <=> Homovanillate. 3-Methoxy-4-hydroxyphenylacetaldehyde + NADP+ + H2O <=> Homovanillate + NADPH + H+ (R04889, EC 1.2.1.5). Catalysed by aldehyde dehydrogenase (NAD(P)+): 128996404, 128996480.
  gamma-L-Glutamyl-L-cysteine <=> 5-Oxoproline + L-Cysteine (R02743, EC 4.3.2.9). Catalysed by gamma-glutamylcyclotransferase: 128996831.
  5-Oxoproline <=> L-Glutamate. ATP + 5-Oxoproline + 2 H2O <=> ADP + Orthophosphate + L-Glutamate (R00251, EC 3.5.2.9). Catalysed by 5-oxoprolinase (ATP-hydrolysing): 128991809, 128991855.
  Propanoate <=> Propanoyl-CoA. ATP + Propanoate + CoA <=> AMP + Diphosphate + Propanoyl-CoA (R00925, EC 6.2.1.17). Catalysed by propionyl-CoA synthetase: 128993280.
  D-Tagatose 6-phosphate <=> D-Tagatose 1,6-bisphosphate. D-Tagatose 6-phosphate + ATP <=> D-Tagatose 1,6-bisphosphate + ADP (R03236, EC 2.7.1.11). Catalysed by 6-phosphofructokinase 1: Pfk.
  D-Tagatose 6-phosphate <=> D-Tagatose 1,6-bisphosphate. CTP + D-Tagatose 6-phosphate <=> CDP + D-Tagatose 1,6-bisphosphate (R03237, EC 2.7.1.11). Catalysed by 6-phosphofructokinase 1: Pfk.
  D-Tagatose 6-phosphate <=> D-Tagatose 1,6-bisphosphate. UTP + D-Tagatose 6-phosphate <=> UDP + D-Tagatose 1,6-bisphosphate (R03238, EC 2.7.1.11). Catalysed by 6-phosphofructokinase 1: Pfk.
  D-Tagatose 6-phosphate <=> D-Tagatose 1,6-bisphosphate. ITP + D-Tagatose 6-phosphate <=> IDP + D-Tagatose 1,6-bisphosphate (R03239, EC 2.7.1.11). Catalysed by 6-phosphofructokinase 1: Pfk.
  D-myo-Inositol 1,4,5-trisphosphate <=> 1D-myo-Inositol 1,4-bisphosphate. D-myo-Inositol 1,4,5-trisphosphate + H2O <=> 1D-myo-Inositol 1,4-bisphosphate + Orthophosphate (R03394, EC 3.1.3.56). Catalysed by inositol polyphosphate 5-phosphatase INPP5J/K: 128982785, 128994915.
  1D-myo-Inositol 1,4-bisphosphate <=> myo-Inositol 4-phosphate. 1D-myo-Inositol 1,4-bisphosphate + H2O <=> myo-Inositol 4-phosphate + Orthophosphate (R03393, EC 3.1.3.57). Catalysed by inositol polyphosphate 1-phosphatase: 128998564, 128998568.
  myo-Inositol 4-phosphate <=> myo-Inositol. myo-Inositol 4-phosphate + H2O <=> myo-Inositol + Orthophosphate (R01186, EC 3.1.3.25). Catalysed by myo-inositol-1(or 4)-monophosphatase: 128991299, 128991462, 128994557.
  D-myo-Inositol 1,4,5-trisphosphate <=> 1D-myo-Inositol 1,3,4,5-tetrakisphosphate. 1D-myo-Inositol 1,3,4,5-tetrakisphosphate + H2O <=> D-myo-Inositol 1,4,5-trisphosphate + Orthophosphate (R03434, EC 3.1.3.62). Catalysed by multiple inositol-polyphosphate phosphatase / 2,3-bisphosphoglycerate 3-phosphatase: 128991394, 128991779, 128992771, 128999658, 128999922, 129001147, Mipp2.
  1D-myo-Inositol 1,3,4,5-tetrakisphosphate <=> 1D-myo-Inositol 1,3,4-trisphosphate. ATP + 1D-myo-Inositol 1,3,4-trisphosphate <=> ADP + 1D-myo-Inositol 1,3,4,5-tetrakisphosphate (R03428, EC 2.7.1.159). Catalysed by inositol-1,3,4-trisphosphate 5/6-kinase / inositol-tetrakisphosphate 1-kinase: 128985599.
  D-myo-Inositol 1,4,5-trisphosphate <=> 1D-myo-Inositol 1,4,5,6-tetrakisphosphate. ATP + D-myo-Inositol 1,4,5-trisphosphate <=> ADP + 1D-myo-Inositol 1,4,5,6-tetrakisphosphate (R05800, EC 2.7.1.151). Catalysed by inositol-polyphosphate multikinase: 128989503, 128989677.
  1D-myo-Inositol 1,4,5,6-tetrakisphosphate <=> 1D-myo-Inositol 1,3,4,5,6-pentakisphosphate. ATP + 1D-myo-Inositol 1,4,5,6-tetrakisphosphate <=> ADP + 1D-myo-Inositol 1,3,4,5,6-pentakisphosphate (R05801, EC 2.7.1.151). Catalysed by inositol-polyphosphate multikinase: 128989503, 128989677.
  4-Aminobutyraldehyde <=> 4-Aminobutanoate. 4-Aminobutyraldehyde + NADP+ + H2O <=> 4-Aminobutanoate + NADPH + H+ (R01986, EC 1.2.1.3). Catalysed by aldehyde dehydrogenase (NAD+): Aldh, 128983246; aldehyde dehydrogenase family 7 member A1: Aldh7A1.
  4-Aminobutyraldehyde <=> 4-Aminobutanoate. 4-Aminobutyraldehyde + NAD+ + H2O <=> 4-Aminobutanoate + NADH + H+ (R02549, EC 1.2.1.3). Catalysed by aldehyde dehydrogenase (NAD+): Aldh, 128983246; aldehyde dehydrogenase family 7 member A1: Aldh7A1.
  Putrescine <=> N-Acetylputrescine. Acetyl-CoA + Putrescine <=> CoA + N-Acetylputrescine (R01154, EC 2.3.1.57). Catalysed by diamine N-acetyltransferase: 128992506, 128993506.
  Spermidine <=> Spermine. S-Adenosylmethioninamine + Spermidine <=> 5'-Methylthioadenosine + Spermine (R02869, EC 2.5.1.22). Catalysed by spermine synthase: 128985499, 128985500, 128986359, 128986955.
  5-Hydroxy-N-formylkynurenine <=> 5-Hydroxykynurenine. 5-Hydroxy-N-formylkynurenine + H2O <=> 5-Hydroxykynurenine + Formate (R04911, EC 3.5.1.9). Catalysed by arylformamidase: 128992628.
  3-Methoxy-4-hydroxyphenylglycolaldehyde <=> 3-Methoxy-4-hydroxymandelate. 3-Methoxy-4-hydroxyphenylglycolaldehyde + NAD+ + H2O <=> 3-Methoxy-4-hydroxymandelate + NADH + H+ (R04891, EC 1.2.1.5). Catalysed by aldehyde dehydrogenase (NAD(P)+): 128996404, 128996480.
  3-Methoxy-4-hydroxyphenylglycolaldehyde <=> 3-Methoxy-4-hydroxymandelate. 3-Methoxy-4-hydroxyphenylglycolaldehyde + NADP+ + H2O <=> 3-Methoxy-4-hydroxymandelate + NADPH + H+ (R04892, EC 1.2.1.5). Catalysed by aldehyde dehydrogenase (NAD(P)+): 128996404, 128996480.
  3,4-Dihydroxymandelaldehyde <=> 3,4-Dihydroxyphenylethyleneglycol. 3,4-Dihydroxyphenylethyleneglycol + NAD+ <=> 3,4-Dihydroxymandelaldehyde + NADH + H+ (R04880, EC 1.1.1.1). Catalysed by S-(hydroxymethyl)glutathione dehydrogenase / alcohol dehydrogenase: Fdh.
  3,4-Dihydroxymandelaldehyde <=> 3,4-Dihydroxymandelate. 3,4-Dihydroxymandelaldehyde + NAD+ + H2O <=> 3,4-Dihydroxymandelate + NADH + H+ (R04882, EC 1.2.1.5). Catalysed by aldehyde dehydrogenase (NAD(P)+): 128996404, 128996480.
  3,4-Dihydroxymandelaldehyde <=> 3,4-Dihydroxymandelate. 3,4-Dihydroxymandelaldehyde + NADP+ + H2O <=> 3,4-Dihydroxymandelate + NADPH + H+ (R04883, EC 1.2.1.5). Catalysed by aldehyde dehydrogenase (NAD(P)+): 128996404, 128996480.
  L-Glutamate 5-semialdehyde <=> L-Glutamate. L-Glutamate 5-semialdehyde + NAD+ + H2O <=> L-Glutamate + NADH + H+ (R00245, EC 1.2.1.88). Catalysed by 1-pyrroline-5-carboxylate dehydrogenase: 128988736, 128988773.
  3'-Phosphoadenylyl sulfate <=> Adenylyl sulfate. 3'-Phosphoadenylyl sulfate + H2O <=> Adenylyl sulfate + Orthophosphate (R00508, EC 3.1.3.7). Catalysed by 3'(2'), 5'-bisphosphate nucleotidase: 128983075; Golgi-resident PAP phosphatase: 129002390, 129003993.
  D-Galactose <=> Galactitol. D-Galactose + NADH + H+ <=> Galactitol + NAD+ (R01093, EC 1.1.1.21). Catalysed by aldehyde reductase: 128982643, 128986115, 128986130, 128995240, 128995774.
  D-Galactose <=> Galactitol. D-Galactose + NADPH + H+ <=> Galactitol + NADP+ (R01095, EC 1.1.1.21). Catalysed by aldehyde reductase: 128982643, 128986115, 128986130, 128995240, 128995774.
  Lactose <=> alpha-D-Glucose + D-Galactose. Lactose + H2O <=> alpha-D-Glucose + D-Galactose (R01678, EC 3.2.1.23). Catalysed by beta-galactosidase: 128991790, 128991871, 128992191.
  1-Alkyl-2-acylglycerol <=> 1-Alkyl-2-acylglycerophosphoethanolamine. CDP-ethanolamine + 1-Alkyl-2-acylglycerol <=> CMP + 1-Alkyl-2-acylglycerophosphoethanolamine (R06364, EC 2.7.8.1). Catalysed by ethanolaminephosphotransferase: bbc, 128994113, 129005491.
  sn-Glycerol 3-phosphate <=> Glycerone phosphate. sn-Glycerol 3-phosphate + NAD+ <=> Glycerone phosphate + NADH + H+ (R00842, EC 1.1.1.8). Catalysed by glycerol-3-phosphate dehydrogenase (NAD+): 128995295, Gpdh1 (128999173), 129003587.
  sn-Glycerol 3-phosphate <=> Glycerol. ATP + Glycerol <=> ADP + sn-Glycerol 3-phosphate (R00847, EC 2.7.1.30). Catalysed by glycerol kinase: 128981954, 128994708, 128995097, Gk1 (128999382), 128999695, 128999901, 129000022.
  sn-Glycerol 3-phosphate <=> Glycerone phosphate. sn-Glycerol 3-phosphate + FAD <=> Glycerone phosphate + FADH2 (R00848, EC 1.1.5.3). Catalysed by glycerol-3-phosphate dehydrogenase: 128999366.
  Acylglycerone phosphate <=> O-Alkylglycerone phosphate. Acylglycerone phosphate + Long-chain alcohol <=> O-Alkylglycerone phosphate + Long-chain acid anion (R04311, EC 2.5.1.26). Catalysed by alkyldihydroxyacetonephosphate synthase: 129001274, 129001465.
  2-Acetyl-1-alkyl-sn-glycero-3-phosphocholine <=> 1-Organyl-2-lyso-sn-glycero-3-phosphocholine. Acetyl-CoA + 1-Organyl-2-lyso-sn-glycero-3-phosphocholine <=> CoA + 2-Acetyl-1-alkyl-sn-glycero-3-phosphocholine (R03437, EC 2.3.1.67). Catalysed by lysophosphatidylcholine acyltransferase / lyso-PAF acetyltransferase: 129002872, 129004231.
  1-Organyl-2-lyso-sn-glycero-3-phosphocholine <=> 1-Radyl-2-acyl-sn-glycero-3-phosphocholine. Acyl-CoA + 1-Organyl-2-lyso-sn-glycero-3-phosphocholine <=> CoA + 1-Radyl-2-acyl-sn-glycero-3-phosphocholine (R03438, EC 2.3.1.23). Catalysed by lysophosphatidylcholine acyltransferase / lyso-PAF acetyltransferase: 129002872, 129004231.
  1-Organyl-2-lyso-sn-glycero-3-phosphocholine <=> 1-Radyl-2-acyl-sn-glycero-3-phosphocholine. 1-Radyl-2-acyl-sn-glycero-3-phosphocholine + H2O <=> 1-Organyl-2-lyso-sn-glycero-3-phosphocholine + Carboxylate (R07387, EC 3.1.1.4). Catalysed by secretory phospholipase A2: 128981891, 128981907, GXIVsPLA2, 128998699; calcium-independent phospholipase A2: 129002129, 129004329.
  2-Acetyl-1-alkyl-sn-glycero-3-phosphocholine <=> 1-Organyl-2-lyso-sn-glycero-3-phosphocholine. 2-Acetyl-1-alkyl-sn-glycero-3-phosphocholine + H2O <=> 1-Organyl-2-lyso-sn-glycero-3-phosphocholine + Acetate (R04452, EC 3.1.1.47). Catalysed by platelet-activating factor acetylhydrolase: 128990826; platelet-activating factor acetylhydrolase IB subunit alpha: Lis-1 (128993842), 128994184; platelet-activating factor acetylhydrolase IB subunit beta/gamma: Paf-AHalpha (128997218).
  1,2-Diacyl-sn-glycerol <=> Phosphatidate. ATP + 1,2-Diacyl-sn-glycerol <=> ADP + Phosphatidate (R02240, EC 2.7.1.107). Catalysed by diacylglycerol kinase (ATP): 128985492, 128988706, 128988761, 128991332, 128991546, 128992764, 129000820.
  N-Acetyl-D-glucosamine 6-phosphate <=> D-Glucosamine 6-phosphate. N-Acetyl-D-glucosamine 6-phosphate + H2O <=> D-Glucosamine 6-phosphate + Acetate (R02059, EC 3.5.1.25). Catalysed by N-acetylglucosamine-6-phosphate deacetylase: 128987006.
  3-(Methylthio)propanoate <=> 1,2-Dihydroxy-5-(methylthio)pent-1-en-3-one. 1,2-Dihydroxy-5-(methylthio)pent-1-en-3-one + Oxygen <=> 3-(Methylthio)propanoate + Formate + CO (R07363, EC 1.13.11.53). Catalysed by 1,2-dihydroxy-3-keto-5-methylthiopentene dioxygenase: 128990244, 128990254.
  1-Diphosinositol pentakisphosphate <=> 1D-myo-Inositol 1,5-bis(diphosphate) 2,3,4,6-tetrakisphosphate. ATP + 1-Diphosinositol pentakisphosphate <=> ADP + 1D-myo-Inositol 1,5-bis(diphosphate) 2,3,4,6-tetrakisphosphate (R10548, EC 2.7.4.21). Catalysed by inositol-hexakisphosphate 5-kinase: 129002492, 129002736, Ip6k (129004349).
  Phytic acid <=> 5-PP-InsP5. ATP + Phytic acid <=> ADP + 5-PP-InsP5 (R09087, EC 2.7.4.21). Catalysed by inositol-hexakisphosphate 5-kinase: 129002492, 129002736, Ip6k.
  Calcidiol <=> Secalciferol. Calcidiol + 2 Reduced adrenal ferredoxin + 2 H+ + Oxygen <=> Secalciferol + 2 Oxidized adrenal ferredoxin + H2O (R09516, EC 1.14.15.16). Catalysed by vitamin D3 24-hydroxylase: 129004834.
  Calcitriol <=> Calcitetrol. Calcitriol + 2 Reduced adrenal ferredoxin + 2 H+ + Oxygen <=> Calcitetrol + 2 Oxidized adrenal ferredoxin + H2O (R09515, EC 1.14.15.16). Catalysed by vitamin D3 24-hydroxylase: 129004834.
  1-Acylglycerol <=> 1-Acyl-sn-glycerol 3-phosphate. ATP + 1-Acylglycerol <=> ADP + 1-Acyl-sn-glycerol 3-phosphate (R02757, EC 2.7.1.94). Catalysed by acylglycerol kinase: 128986664.
  1-Acylglycerol <=> 1,2-Diacyl-sn-glycerol. Acyl-CoA + 1-Acylglycerol <=> CoA + 1,2-Diacyl-sn-glycerol (R03755, EC 2.3.1.22). Catalysed by 2-acylglycerol O-acyltransferase 1: 128989725.
  1-Acylglycerol <=> 1,2-Diacyl-sn-glycerol. 2,3-Dehydroacyl-CoA + 1-Acylglycerol <=> CoA + 1,2-Diacyl-sn-glycerol (R03756, EC 2.3.1.22). Catalysed by 2-acylglycerol O-acyltransferase 1: 128989725.
  Globotriaosylceramide <=> Globoside. H2O + Globoside <=> N-Acetyl-D-galactosamine + Globotriaosylceramide (R05963, EC 3.2.1.52). Catalysed by hexosaminidase: 128982929, 128986714, 128987409, Hexo2.
  Globoside <=> IV4-alpha-Gal-Gb4Cer. UDP-D-galactose + Globoside <=> UDP + IV4-alpha-Gal-Gb4Cer (R11376, EC 2.4.1.228). Catalysed by lactosylceramide 4-alpha-galactosyltransferase: 128992328, 128993014, 128993375, 128993566, 128999231.
  NORint <=> NOR2 antigen. UDP-D-galactose + NORint <=> UDP + NOR2 antigen (R11377, EC 2.4.1.228). Catalysed by lactosylceramide 4-alpha-galactosyltransferase: 128992328, 128993014, 128993375, 128993566, 128999231.
  GM2 <=> GM1. GM1 + H2O <=> GM2 + D-Galactose (R06010, EC 3.2.1.23). Catalysed by beta-galactosidase: 128991790, 128991871, 128992191.
  GM3 <=> GM2. GM2 + H2O <=> GM3 + N-Acetyl-D-galactosamine (R06004, EC 3.2.1.52). Catalysed by hexosaminidase: 128982929, 128986714, 128987409, Hexo2.

Name of this pathway: Metabolic pathways - Macrosteles quadrilineatus (aster leafhopper)
KEGG pathway mqu01100
